ROS detoxification in Escherichia coli P12b
Subsystem of AGORA2 Escherichia coli P12b, a genome-scale metabolic model of Escherichia coli P12b, version 2.01. It holds 3 reactions and 7 genes.

reaction | equation | compartment | EC | gene rule | PMID
Superoxide Dismutase | 2 H+ + 2 superoxide => Hydrogen peroxide + O2 | cytosol | 1.15.1.1 | Escherichia_coli_P12b__.RAST.CDS.4515 or Escherichia_coli_P12b__.RAST.CDS.1596 or Escherichia_coli_P12b__.RAST.CDS.1608 | -
hydrogen peroxide reductase (thioredoxin) | Hydrogen peroxide + Reduced thioredoxin => 2 H2O + Oxidized thioredoxin | cytosol | 1.11.1.7 | Escherichia_coli_P12b__.RAST.CDS.4383 or Escherichia_coli_P12b__.RAST.CDS.311 | -
Hydrogen-Peroxide:Hydrogen-Peroxide Oxidoreductase Ec:1.11.1.6 | 2 Hydrogen peroxide => 2 H2O + O2 | cytosol | 1.11.1.6 | Escherichia_coli_P12b__.RAST.CDS.4554 or Escherichia_coli_P12b__.RAST.CDS.1512 | -